# Biosynthesis of secondary metabolites - Etheostoma spectabile (orangethroat darter) (part 3 of 3)
KEGG pathway esp01110
Organism: Etheostoma spectabile (orangethroat darter) (Eukaryotes > Animals > Fishes > other Teleostei)
The steps and any description are KEGG's general ones. This genome's genes are matched to them by orthology.

## Further reactions
L-2-Aminoadipate 6-semialdehyde <=> N6-(L-1,3-Dicarboxypropyl)-L-lysine. N6-(L-1,3-Dicarboxypropyl)-L-lysine + NAD+ + H2O <=> L-Glutamate + L-2-Aminoadipate 6-semialdehyde + NADH + H+ (R02313, EC 1.5.1.9). Catalysed by alpha-aminoadipic semialdehyde synthase: aass (116693715).
N6-(L-1,3-Dicarboxypropyl)-L-lysine <=> L-Lysine. N6-(L-1,3-Dicarboxypropyl)-L-lysine + NADP+ + H2O <=> L-Lysine + 2-Oxoglutarate + NADPH + H+ (R00716, EC 1.5.1.8). Catalysed by alpha-aminoadipic semialdehyde synthase: aass.
L-2-Aminoadipate <=> L-2-Aminoadipate 6-semialdehyde. L-2-Aminoadipate 6-semialdehyde + NAD+ + H2O <=> L-2-Aminoadipate + NADH + H+ (R03102, EC 1.2.1.31). Catalysed by aldehyde dehydrogenase family 7 member A1: aldh7a1.
L-2-Aminoadipate <=> L-2-Aminoadipate 6-semialdehyde. L-2-Aminoadipate 6-semialdehyde + NADP+ + H2O <=> L-2-Aminoadipate + NADPH + H+ (R03103, EC 1.2.1.31). Catalysed by aldehyde dehydrogenase family 7 member A1: aldh7a1.
Cephalosporin C <=> (7R)-7-(5-Carboxy-5-oxopentanoyl)aminocephalosporinate. Cephalosporin C + H2O + Oxygen <=> (7R)-7-(5-Carboxy-5-oxopentanoyl)aminocephalosporinate + Ammonia + Hydrogen peroxide (R07400, EC 1.4.3.3). Catalysed by D-amino-acid oxidase: dao (116689035).
S-Adenosyl-L-methionine <=> S-Adenosylmethioninamine. S-Adenosyl-L-methionine + H+ <=> S-Adenosylmethioninamine + CO2 (R00178, EC 4.1.1.50). Catalysed by S-adenosylmethionine decarboxylase: amd1 (116705964).
L-Arginine <=> Urea + L-Ornithine. L-Arginine + H2O <=> L-Ornithine + Urea (R00551, EC 3.5.3.1). Catalysed by arginase: arg2 (116669597).
L-Arginine <=> L-Citrulline. 2 L-Arginine + 4 Oxygen + 3 NADPH + 3 H+ <=> 2 Nitric oxide + 2 L-Citrulline + 3 NADP+ + 4 H2O (R00557, EC 1.14.13.39). Catalysed by nitric-oxide synthase, brain: nos1 (116688962).
Propanoyl-CoA <=> (S)-Methylmalonyl-CoA. ATP + Propanoyl-CoA + HCO3- <=> ADP + Orthophosphate + (S)-Methylmalonyl-CoA (R01859, EC 6.4.1.3). Catalysed by propionyl-CoA carboxylase alpha subunit: pcca (116696456); propionyl-CoA carboxylase beta subunit: pccb (116670494).
Isocitrate <=> 2-Oxoglutarate. Isocitrate + NAD+ <=> 2-Oxoglutarate + CO2 + NADH + H+ (R00709, EC 1.1.1.41). Catalysed by isocitrate dehydrogenase (NAD+): idh3b (116688575), idh3g (116692629), 116692999, idh3a (116694785).
Isocitrate <=> Oxalosuccinate. Isocitrate + NADP+ <=> Oxalosuccinate + NADPH + H+ (R01899, EC 1.1.1.42). Catalysed by isocitrate dehydrogenase: idh1 (116688987), 116691798, idh2 (116694388).
Oxalosuccinate <=> 2-Oxoglutarate. Oxalosuccinate <=> 2-Oxoglutarate + CO2 (R00268, EC 1.1.1.42). Catalysed by isocitrate dehydrogenase: idh1, 116691798, idh2.
(S)-Malate <=> Fumarate. (S)-Malate <=> Fumarate + H2O (R01082, EC 4.2.1.2). Catalysed by fumarate hydratase, class II: fh (116695131).
D-Glucose 1-phosphate <=> alpha-D-Glucose 6-phosphate (R00959, EC 5.4.2.2). Catalysed by phosphoglucomutase: 116676237, pgm1 (116695526), 116699326; phosphoglucomutase / phosphopentomutase: pgm2 (116706519).
alpha-D-Glucose 6-phosphate <=> beta-D-Glucose 6-phosphate (R02739, EC 5.3.1.9). Catalysed by glucose-6-phosphate isomerase: gpib (116690275).
beta-D-Glucose 6-phosphate <=> D-Glucono-1,5-lactone 6-phosphate. beta-D-Glucose 6-phosphate + NADP+ <=> D-Glucono-1,5-lactone 6-phosphate + NADPH + H+ (R02736, EC 1.1.1.363, 1.1.1.49). Catalysed by glucose-6-phosphate 1-dehydrogenase: 116692320, 116692822; hexose-6-phosphate dehydrogenase: h6pd (116688466).
D-Glucono-1,5-lactone 6-phosphate <=> 6-Phospho-D-gluconate. D-Glucono-1,5-lactone 6-phosphate + H2O <=> 6-Phospho-D-gluconate (R02035, EC 3.1.1.31). Catalysed by 6-phosphogluconolactonase: pgls (116703693); hexose-6-phosphate dehydrogenase: h6pd.
6-Phospho-D-gluconate <=> D-Ribulose 5-phosphate. 6-Phospho-D-gluconate + NADP+ <=> D-Ribulose 5-phosphate + CO2 + NADPH + H+ (R01528, EC 1.1.1.44). Catalysed by 6-phosphogluconate dehydrogenase: 116674440, pgd (116692918).
6-Phospho-D-gluconate <=> D-Ribulose 5-phosphate. 6-Phospho-D-gluconate + NAD+ <=> D-Ribulose 5-phosphate + CO2 + NADH + H+ (R10221, EC 1.1.1.343). Catalysed by 6-phosphogluconate dehydrogenase: 116674440, pgd.
beta-D-Glucose 6-phosphate <=> D-Glucono-1,5-lactone 6-phosphate. beta-D-Glucose 6-phosphate + NAD+ <=> D-Glucono-1,5-lactone 6-phosphate + NADH + H+ (R10907, EC 1.1.1.363). Catalysed by glucose-6-phosphate 1-dehydrogenase: 116692320, 116692822.
alpha-D-Glucose 6-phosphate <=> beta-D-Fructose 6-phosphate (R02740, EC 5.3.1.9). Catalysed by glucose-6-phosphate isomerase: gpib.
alpha-D-Glucose 6-phosphate <=> D-Fructose 6-phosphate (R13199, EC 5.3.1.9). Catalysed by glucose-6-phosphate isomerase: gpib.
D-Glucose 1-phosphate <=> D-Glucose 6-phosphate (R08639, EC 5.4.2.2). Catalysed by phosphoglucomutase: 116676237, pgm1, 116699326.
D-Glucose 6-phosphate <=> D-Glucose. ATP + D-Glucose <=> ADP + D-Glucose 6-phosphate (R00299, EC 2.7.1.1, 2.7.1.2). Catalysed by hexokinase: 116686620, 116687381, hk2 (116689576); glucokinase: gck (116689629).
D-Glucono-1,5-lactone <=> D-Gluconic acid. D-Glucono-1,5-lactone + H2O <=> D-Gluconic acid (R01519, EC 3.1.1.17). Catalysed by gluconolactonase: rgn (116679243).
D-Gluconic acid <=> 6-Phospho-D-gluconate. ATP + D-Gluconic acid <=> ADP + 6-Phospho-D-gluconate (R01737, EC 2.7.1.12). Catalysed by gluconokinase: idnk (116688910).
D-Glucose 6-phosphate <=> D-Glucose. D-Glucose 6-phosphate + H2O <=> D-Glucose + Orthophosphate (R00303, EC 3.1.3.9). Catalysed by glucose-6-phosphatase: g6pc1a.2 (116670962), g6pc1a.1 (116670963), g6pc3 (116671222), 116702594.
D-Glucose 6-phosphate <=> D-Fructose 6-phosphate (R00771, EC 5.3.1.9). Catalysed by glucose-6-phosphate isomerase: gpib.
D-Glucose 6-phosphate <=> 1D-myo-Inositol 3-phosphate (R07324, EC 5.5.1.4). Catalysed by myo-inositol-1-phosphate synthase: isyna1 (116670589).
1D-myo-Inositol 3-phosphate <=> myo-Inositol. 1D-myo-Inositol 3-phosphate + H2O <=> myo-Inositol + Orthophosphate (R01187, EC 3.1.3.25). Catalysed by myo-inositol-1(or 4)-monophosphatase: 116672167, impa1 (116672168).
Starch <=> D-Glucose 1-phosphate. Starch + Orthophosphate <=> Amylose + D-Glucose 1-phosphate (R02111, EC 2.4.1.1). Catalysed by glycogen phosphorylase: pygl (116669709), 116700659, pygmb (116707425); glycogen debranching enzyme: 116671907, 116699345.
Starch <=> Maltose + Dextrin. Starch <=> Dextrin + Maltose (R02112, EC 3.2.1.1). Catalysed by alpha-amylase: amy2a (116699499).
Maltodextrin <=> Maltose. Maltodextrin + H2O <=> Maltose (R11262, EC 3.2.1.1). Catalysed by alpha-amylase: amy2a.
alpha,alpha-Trehalose <=> D-Glucose. alpha,alpha-Trehalose + H2O <=> 2 D-Glucose (R00010, EC 3.2.1.28). Catalysed by alpha,alpha-trehalase: treh (116673731).
Succinate <=> Succinyl-CoA. GTP + Succinate + CoA <=> GDP + Orthophosphate + Succinyl-CoA (R00432, EC 6.2.1.4). Catalysed by succinyl-CoA synthetase alpha subunit: suclg1 (116699451); succinyl-CoA synthetase beta subunit: 116675228, 116686215, suclg2 (116687872).
Succinate <=> Succinyl-CoA. ITP + Succinate + CoA <=> IDP + Orthophosphate + Succinyl-CoA (R00727, EC 6.2.1.4). Catalysed by succinyl-CoA synthetase alpha subunit: suclg1; succinyl-CoA synthetase beta subunit: 116675228, 116686215, suclg2.
Succinate <=> Fumarate. Quinone + Succinate <=> Hydroquinone + Fumarate (R02164, EC 1.3.5.1). Catalysed by succinate dehydrogenase (ubiquinone) flavoprotein subunit: sdha (116690945); succinate dehydrogenase (ubiquinone) iron-sulfur subunit: sdhb (116687693), 116693098; succinate dehydrogenase (ubiquinone) cytochrome b560 subunit: sdhc (116698689); succinate dehydrogenase (ubiquinone) membrane anchor subunit: sdhd (116680483).
L-Threonine <=> Glycine. L-Threonine <=> Glycine + Acetaldehyde (R00751, EC 4.1.2.48). Catalysed by threonine aldolase: tha1 (116671745).
L-Threonine <=> 2-Oxobutanoate. L-Threonine <=> 2-Oxobutanoate + Ammonia (R00996, EC 4.3.1.19). Catalysed by threonine dehydratase: 116705731; L-serine/L-threonine ammonia-lyase: sdsl, 116686694.
Fe-coproporphyrin III <=> Coproporphyrin III. Fe-coproporphyrin III + 2 H+ <=> Coproporphyrin III + Fe2+ (R11329, EC 4.99.1.9). Catalysed by protoporphyrin/coproporphyrin ferrochelatase: fech.
Aminofructose 6-phosphate <=> Iminoerythrose 4-phosphate. Aminofructose 6-phosphate + D-Ribose 5-phosphate <=> Iminoerythrose 4-phosphate + Sedoheptulose 7-phosphate (R06590, EC 2.2.1.1). Catalysed by transketolase: 116688186, tktb, tkt.
Cadaverine <=> 5-Aminopentanal. Cadaverine + H2O + Oxygen <=> 5-Aminopentanal + Ammonia + Hydrogen peroxide (R06740, EC 1.4.3.21). Catalysed by primary-amine oxidase: 116675329, 116703269.
AMP <=> ADP. ADP + H2O <=> AMP + Orthophosphate (R00122, EC 3.6.1.5). Catalysed by apyrase: entpd1, entpd3.
AMP <=> ADP. ATP + AMP <=> 2 ADP (R00127, EC 2.7.4.3). Catalysed by adenylate kinase: ak7b (116670207), ak8 (116689940), ak4 (116696161), ak5 (116699014), ak2 (116701890), ak1 (116704449); adenylate kinase: ak6 (116689273); adenylate/nucleoside-diphosphate kinase: ak9.
AMP <=> IMP. AMP + H2O <=> IMP + Ammonia (R00181, EC 3.5.4.6). Catalysed by AMP deaminase: ampd2a (116687564), ampd3a (116692435), ampd1 (116692597), ampd2b (116692749), ampd3b (116693603).
IMP <=> 1-(5'-Phosphoribosyl)-5-formamido-4-imidazolecarboxamide. IMP + H2O <=> 1-(5'-Phosphoribosyl)-5-formamido-4-imidazolecarboxamide (R01127, EC 3.5.4.10). Catalysed by phosphoribosylaminoimidazolecarboxamide formyltransferase / IMP cyclohydrolase: atic (116670453).
IMP <=> Xanthosine 5'-phosphate. IMP + NAD+ + H2O <=> Xanthosine 5'-phosphate + NADH + H+ (R01130, EC 1.1.1.205). Catalysed by IMP dehydrogenase: impdh1b (116672766), 116684823, impdh2 (116692569), impdh1a (116694691).
Xanthosine 5'-phosphate <=> Xanthine. Xanthosine 5'-phosphate + Diphosphate <=> Xanthine + 5-Phospho-alpha-D-ribose 1-diphosphate (R02142, EC 2.4.2.8). Catalysed by hypoxanthine phosphoribosyltransferase: hprt1l (116694716), hprt1 (116697210).
Xanthosine 5'-phosphate <=> Xanthosine. Xanthosine 5'-phosphate + H2O <=> Xanthosine + Orthophosphate (R02719, EC 3.1.3.5). Catalysed by 5'-nucleotidase: nt5c2b (116669672), 116670161, nt5m (116670934), nt5c2a (116686498), nt5c1aa (116701440), nt5c2l1 (116704772), 116706863; 5'-nucleotidase: nt5e (116670076), 116706789.
Xanthosine <=> Xanthine. Xanthosine + Orthophosphate <=> Xanthine + alpha-D-Ribose 1-phosphate (R02297, EC 2.4.2.1). Catalysed by purine-nucleoside phosphorylase: pnp4a (116688642), pnp6 (116694432), 116699018, pnp5a (116706954).
AMP <=> ADP. Nucleoside triphosphate + AMP <=> NDP + ADP (R00333, EC 2.7.4.10). Catalysed by nucleoside-triphosphate--adenylate kinase: ak3 (116703951).
L-Asparagine <=> L-Aspartate. L-Asparagine + H2O <=> L-Aspartate + Ammonia (R00485, EC 3.5.1.1). Catalysed by L-asparaginase / beta-aspartyl-peptidase: asrgl1 (116676959), si:dkey-103j14.5 (116705511).
Sulfate <=> Adenylyl sulfate. ATP + Sulfate <=> Diphosphate + Adenylyl sulfate (R00529, EC 2.7.7.4). Catalysed by 3'-phosphoadenosine 5'-phosphosulfate synthase: papss1 (116670554), 116705420.
L-Asparagine <=> L-Aspartate. ATP + L-Aspartate + L-Glutamine + H2O <=> AMP + Diphosphate + L-Asparagine + L-Glutamate (R00578, EC 6.3.5.4). Catalysed by asparagine synthase (glutamine-hydrolysing): asns (116686254).
N-Acetylornithine <=> L-Ornithine. N-Acetylornithine + H2O <=> Acetate + L-Ornithine (R00669, EC 3.5.1.14). Catalysed by aminoacylase: acy1 (116687883).
(S)-Lactate <=> Pyruvate. (S)-Lactate + NAD+ <=> Pyruvate + NADH + H+ (R00703, EC 1.1.1.27). Catalysed by L-lactate dehydrogenase: ldhba (116672892), 116694117, ldha (116694273).
Ethanol <=> Acetaldehyde. Ethanol + NADP+ <=> Acetaldehyde + NADPH + H+ (R00746, EC 1.1.1.2). Catalysed by alcohol dehydrogenase (NADP+): akr1a1a (116689263), akr1a1b (116695932).
Ethanol <=> Acetaldehyde. Ethanol + NAD+ <=> Acetaldehyde + NADH + H+ (R00754, EC 1.1.1.1). Catalysed by S-(hydroxymethyl)glutathione dehydrogenase / alcohol dehydrogenase: 116669932, 116669933, 116696518, 116696519.
5-Phosphoribosylamine <=> 5-Phospho-alpha-D-ribose 1-diphosphate. 5-Phosphoribosylamine + Diphosphate + L-Glutamate <=> L-Glutamine + 5-Phospho-alpha-D-ribose 1-diphosphate + H2O (R01072, EC 2.4.2.14). Catalysed by amidophosphoribosyltransferase: ppat (116695616).
L-Leucine <=> 4-Methyl-2-oxopentanoate. L-Leucine + 2-Oxoglutarate <=> 4-Methyl-2-oxopentanoate + L-Glutamate (R01090, EC 2.6.1.42). Catalysed by branched-chain amino acid aminotransferase: bcat1, bcat2.
Butanoyl-CoA <=> Crotonoyl-CoA. Butanoyl-CoA + FAD <=> FADH2 + Crotonoyl-CoA (R01175, EC 1.3.3.6, 1.3.8.1, 1.3.8.7). Catalysed by acyl-CoA oxidase: acox1, 116707175, 116707222; butyryl-CoA dehydrogenase: acads (116679458); acyl-CoA dehydrogenase: acadm (116699150); short-chain 2-methylacyl-CoA dehydrogenase: acadsb (116670769).
alpha-D-Glucose <=> beta-D-Glucose (R01602, EC 5.1.3.3). Catalysed by aldose 1-epimerase: galm (116686490).
beta-D-Glucose <=> beta-D-Glucose 6-phosphate. ATP + beta-D-Glucose <=> ADP + beta-D-Glucose 6-phosphate (R01600, EC 2.7.1.1, 2.7.1.2). Catalysed by hexokinase: 116686620, 116687381, hk2; glucokinase: gck.
beta-D-Glucose <=> beta-D-Glucose 6-phosphate. beta-D-Glucose + ADP <=> beta-D-Glucose 6-phosphate + AMP (R09086, EC 2.7.1.147). Catalysed by ADP-dependent glucokinase: adpgk (116694281).
alpha-D-Glucose <=> alpha-D-Glucose 6-phosphate. ATP + alpha-D-Glucose <=> ADP + alpha-D-Glucose 6-phosphate (R01786, EC 2.7.1.1, 2.7.1.2). Catalysed by hexokinase: 116686620, 116687381, hk2; glucokinase: gck.
(S)-3-Hydroxybutanoyl-CoA <=> Acetoacetyl-CoA. (S)-3-Hydroxybutanoyl-CoA + NAD+ <=> Acetoacetyl-CoA + NADH + H+ (R01975, EC 1.1.1.35). Catalysed by 3-hydroxyacyl-CoA dehydrogenase: hadh (116670538); enoyl-CoA hydratase / 3-hydroxyacyl-CoA dehydrogenase / 3,2-trans-enoyl-CoA isomerase: ehhadh (116698260).
2-Hexaprenyl-3-methyl-5-hydroxy-6-methoxy-1,4-benzoquinone <=> Ubiquinone-6. 2-Hexaprenyl-3-methyl-5-hydroxy-6-methoxy-1,4-benzoquinone + S-Adenosyl-L-methionine <=> Ubiquinone-6 + S-Adenosyl-L-homocysteine (R02175, EC 2.1.1.64). Catalysed by polyprenyldihydroxybenzoate methyltransferase / 3-demethylubiquinol 3-O-methyltransferase: coq3.
Bilirubin <=> Bilirubin beta-diglucuronide. 2 UDP-glucuronate + Bilirubin <=> 2 UDP + Bilirubin beta-diglucuronide (R02389, EC 2.4.1.17). Catalysed by glucuronosyltransferase: 116669451, 116669452, 116689126, 116689229, 116689398, 116693163, 116694112, 116698050, 116698733, ugt5d1 (116700358).
Bilirubin beta-diglucuronide <=> D-Urobilinogen. Bilirubin beta-diglucuronide + 2 H2O + 3 Reduced acceptor <=> D-Urobilinogen + 2 D-Glucuronate + 3 Acceptor (R04979, EC 3.2.1.31). Catalysed by beta-glucuronidase: gusb (116700531).
Bilirubin <=> Biliverdin. Bilirubin + NAD+ <=> Biliverdin + NADH + H+ (R02391, EC 1.3.1.24). Catalysed by biliverdin reductase: blvra (116699657); biliverdin reductase / flavin reductase: blvrb (116687001).
Bilirubin <=> Biliverdin. Bilirubin + NADP+ <=> Biliverdin + NADPH + H+ (R02393, EC 1.3.1.24). Catalysed by biliverdin reductase: blvra; biliverdin reductase / flavin reductase: blvrb.
Prunasin <=> Mandelonitrile. Prunasin + H2O <=> Mandelonitrile + D-Glucose (R02558, EC 3.2.1.21). Catalysed by beta-glucosidase: gba3.
Long-chain acyl-CoA <=> Long-chain fatty acid. Long-chain acyl-CoA + H2O <=> Long-chain fatty acid + CoA (R09450, EC 3.1.2.2). Catalysed by acyl-coenzyme A thioesterase 1/2/4: 116693762, 116699482, acot20 (116706061); acyl-coenzyme A thioesterase THEM4: them4 (116691712); acyl-coenzyme A thioesterase 7: acot7 (116692623).
Long-chain acyl-CoA <=> Long-chain alcohol. Long-chain acyl-CoA + 2 NADPH + 2 H+ <=> Long-chain alcohol + 2 NADP+ + CoA (R10104, EC 1.2.1.84). Catalysed by alcohol-forming fatty acyl-CoA reductase: si:dkey-97m3.1 (116673288), far1 (116693957).
Prunasin <=> Amygdalin. Prunasin + D-Glucose <=> Amygdalin + H2O (R02985, EC 3.2.1.21). Catalysed by beta-glucosidase: gba3.
(S)-3-Hydroxybutanoyl-CoA <=> Crotonoyl-CoA. (S)-3-Hydroxybutanoyl-CoA <=> Crotonoyl-CoA + H2O (R03026, EC 4.2.1.17). Catalysed by enoyl-CoA hydratase: echs1 (116704973); enoyl-CoA hydratase / 3-hydroxyacyl-CoA dehydrogenase / 3,2-trans-enoyl-CoA isomerase: ehhadh; enoyl-CoA hydratase / long-chain 3-hydroxyacyl-CoA dehydrogenase: hadhab (116670345).
(S)-2-Methylbutanoyl-CoA <=> 2-Methylbut-2-enoyl-CoA. (S)-2-Methylbutanoyl-CoA + Acceptor <=> 2-Methylbut-2-enoyl-CoA + Reduced acceptor (R03172, EC 1.3.8.1, 1.3.8.5, 1.3.8.7). Catalysed by butyryl-CoA dehydrogenase: acads; acyl-CoA dehydrogenase: acadm; short-chain 2-methylacyl-CoA dehydrogenase: acadsb.
Lathosterol <=> 5alpha-Cholest-8-en-3beta-ol (R03353, EC 5.3.3.5). Catalysed by cholestenol Delta-isomerase: ebp.
Calcidiol <=> Vitamin D3. Calcidiol + [Oxidized NADPH---hemoprotein reductase] + H2O <=> Vitamin D3 + [Reduced NADPH---hemoprotein reductase] + Oxygen (R03611, EC 1.14.14.24). Catalysed by vitamin D 25-hydroxylase: cyp2r1 (116693663).
5-Phosphoribosylamine <=> 5'-Phosphoribosylglycinamide. ATP + 5-Phosphoribosylamine + Glycine <=> ADP + Orthophosphate + 5'-Phosphoribosylglycinamide (R04144, EC 6.3.4.13). Catalysed by phosphoribosylamine--glycine ligase / phosphoribosylglycinamide formyltransferase / phosphoribosylformylglycinamidine cyclo-ligase: gart (116673898).
5'-Phosphoribosylglycinamide <=> 5'-Phosphoribosyl-N-formylglycinamide. 10-Formyltetrahydrofolate + 5'-Phosphoribosylglycinamide <=> Tetrahydrofolate + 5'-Phosphoribosyl-N-formylglycinamide (R04325, EC 2.1.2.2). Catalysed by phosphoribosylamine--glycine ligase / phosphoribosylglycinamide formyltransferase / phosphoribosylformylglycinamidine cyclo-ligase: gart.
5'-Phosphoribosyl-N-formylglycinamide <=> 2-(Formamido)-N1-(5'-phosphoribosyl)acetamidine. ATP + 5'-Phosphoribosyl-N-formylglycinamide + L-Glutamine + H2O <=> ADP + Orthophosphate + 2-(Formamido)-N1-(5'-phosphoribosyl)acetamidine + L-Glutamate (R04463, EC 6.3.5.3). Catalysed by phosphoribosylformylglycinamidine synthase: pfas (116695224).
2-(Formamido)-N1-(5'-phosphoribosyl)acetamidine <=> Aminoimidazole ribotide. ATP + 2-(Formamido)-N1-(5'-phosphoribosyl)acetamidine <=> ADP + Orthophosphate + Aminoimidazole ribotide (R04208, EC 6.3.3.1). Catalysed by phosphoribosylamine--glycine ligase / phosphoribosylglycinamide formyltransferase / phosphoribosylformylglycinamidine cyclo-ligase: gart.
1-(5-Phospho-D-ribosyl)-5-amino-4-imidazolecarboxylate <=> Aminoimidazole ribotide. 1-(5-Phospho-D-ribosyl)-5-amino-4-imidazolecarboxylate <=> Aminoimidazole ribotide + CO2 (R04209, EC 4.1.1.21). Catalysed by phosphoribosylaminoimidazole carboxylase / phosphoribosylaminoimidazole-succinocarboxamide synthase: paics (116695595).
1-(5-Phospho-D-ribosyl)-5-amino-4-imidazolecarboxylate <=> 1-(5'-Phosphoribosyl)-5-amino-4-(N-succinocarboxamide)-imidazole. ATP + 1-(5-Phospho-D-ribosyl)-5-amino-4-imidazolecarboxylate + L-Aspartate <=> ADP + Orthophosphate + 1-(5'-Phosphoribosyl)-5-amino-4-(N-succinocarboxamide)-imidazole (R04591, EC 6.3.2.6). Catalysed by phosphoribosylaminoimidazole carboxylase / phosphoribosylaminoimidazole-succinocarboxamide synthase: paics.
1-(5'-Phosphoribosyl)-5-amino-4-(N-succinocarboxamide)-imidazole <=> 1-(5'-Phosphoribosyl)-5-amino-4-imidazolecarboxamide. 1-(5'-Phosphoribosyl)-5-amino-4-(N-succinocarboxamide)-imidazole <=> Fumarate + 1-(5'-Phosphoribosyl)-5-amino-4-imidazolecarboxamide (R04559, EC 4.3.2.2). Catalysed by adenylosuccinate lyase: adsl (116703020).
1-(5'-Phosphoribosyl)-5-amino-4-imidazolecarboxamide <=> 1-(5'-Phosphoribosyl)-5-formamido-4-imidazolecarboxamide. 10-Formyltetrahydrofolate + 1-(5'-Phosphoribosyl)-5-amino-4-imidazolecarboxamide <=> Tetrahydrofolate + 1-(5'-Phosphoribosyl)-5-formamido-4-imidazolecarboxamide (R04560, EC 2.1.2.3). Catalysed by phosphoribosylaminoimidazolecarboxamide formyltransferase / IMP cyclohydrolase: atic.
(2S,3S)-3-Hydroxy-2-methylbutanoyl-CoA <=> 2-Methylacetoacetyl-CoA. (2S,3S)-3-Hydroxy-2-methylbutanoyl-CoA + NAD+ <=> 2-Methylacetoacetyl-CoA + NADH + H+ (R04203, EC 1.1.1.178, 1.1.1.35). Catalysed by 3-hydroxyacyl-CoA dehydrogenase: hadh; enoyl-CoA hydratase / 3-hydroxyacyl-CoA dehydrogenase / 3,2-trans-enoyl-CoA isomerase: ehhadh; 3-hydroxyacyl-CoA dehydrogenase / 3-hydroxy-2-methylbutyryl-CoA dehydrogenase: hsd17b10 (116692997).
(2S,3S)-3-Hydroxy-2-methylbutanoyl-CoA <=> 2-Methylbut-2-enoyl-CoA. (2S,3S)-3-Hydroxy-2-methylbutanoyl-CoA <=> 2-Methylbut-2-enoyl-CoA + H2O (R04204, EC 4.2.1.17). Catalysed by enoyl-CoA hydratase: echs1; enoyl-CoA hydratase / 3-hydroxyacyl-CoA dehydrogenase / 3,2-trans-enoyl-CoA isomerase: ehhadh; enoyl-CoA hydratase / long-chain 3-hydroxyacyl-CoA dehydrogenase: hadhab.
Lathosterol <=> 7-Dehydrocholesterol. Lathosterol + 2 Ferrocytochrome b5 + Oxygen + 2 H+ <=> 7-Dehydrocholesterol + 2 Ferricytochrome b5 + 2 H2O (R07215, EC 1.14.19.20). Catalysed by Delta7-sterol 5-desaturase: 116693665, sc5d.
1,7-Dimethylxanthine <=> 5-Acetylamino-6-formylamino-3-methyluracil (R07940, EC 2.3.1.5). Catalysed by arylamine N-acetyltransferase: 116688385.
alpha-D-Glucose <=> alpha-D-Glucose 6-phosphate. alpha-D-Glucose + ADP <=> alpha-D-Glucose 6-phosphate + AMP (R09085, EC 2.7.1.147). Catalysed by ADP-dependent glucokinase: adpgk.
Very-long-chain (3R)-3-hydroxyacyl-CoA <=> Very-long-chain 3-oxoacyl-CoA. Very-long-chain (3R)-3-hydroxyacyl-CoA + NADP+ <=> Very-long-chain 3-oxoacyl-CoA + NADPH + H+ (R10826, EC 1.1.1.330). Catalysed by 17beta-estradiol 17-dehydrogenase / very-long-chain 3-oxoacyl-CoA reductase: hsd17b12b (116689444), hsd17b12a (116693586), hsd20b2 (116700632).
Very-long-chain (3R)-3-hydroxyacyl-CoA <=> Very-long-chain trans-2,3-dehydroacyl-CoA. Very-long-chain (3R)-3-hydroxyacyl-CoA <=> Very-long-chain trans-2,3-dehydroacyl-CoA + H2O (R10827, EC 4.2.1.134). Catalysed by very-long-chain (3R)-3-hydroxyacyl-CoA dehydratase: hacd1 (116671993), 116684800, hacd4 (116686052), 116693544, hacd3 (116693548), 116698157.
Very-long-chain trans-2,3-dehydroacyl-CoA <=> Very-long-chain acyl-CoA. Very-long-chain acyl-CoA + NADP+ <=> Very-long-chain trans-2,3-dehydroacyl-CoA + NADPH + H+ (R10828, EC 1.3.1.93). Catalysed by very-long-chain enoyl-CoA reductase: 116685834, tecrb (116700247), tecra (116703687).
UDP-glucose <=> D-Glucose 1-phosphate. UDP-glucose + H2O <=> UMP + D-Glucose 1-phosphate (R00287, EC 3.6.1.9). Catalysed by ectonucleotide pyrophosphatase/phosphodiesterase family member 1/3: 116691915, enpp1 (116706353).
UDP-glucose <=> D-Glucose 1-phosphate. UTP + D-Glucose 1-phosphate <=> Diphosphate + UDP-glucose (R00289, EC 2.7.7.9). Catalysed by UTP--glucose-1-phosphate uridylyltransferase: ugp2b (116705691).
UDP-glucose <=> Amylose. UDP-glucose + Amylose <=> UDP + Amylose (R00292, EC 2.4.1.11). Catalysed by glycogen synthase: gys2 (116672887), gys1 (116703737); glycogenin: 116670015, gyg1b (116672016), gyg2 (116674046).
D-Fructose <=> D-Fructose 6-phosphate. ATP + D-Fructose <=> ADP + D-Fructose 6-phosphate (R00760, EC 2.7.1.1). Catalysed by hexokinase: 116686620, 116687381, hk2.
Sucrose <=> D-Fructose. Sucrose + H2O <=> D-Fructose + D-Glucose (R00801, EC 3.2.1.20). Catalysed by maltase-glucoamylase: si (116684518); lysosomal alpha-glucosidase: gaa2 (116697663), gaa (116703427); neutral alpha-glucosidase C: ganc (116686081).
(S)-3-Methyl-2-oxopentanoic acid + Enzyme N6-(lipoyl)lysine <=> [Dihydrolipoyllysine-residue (2-methylpropanoyl)transferase] S-(2-methylbutanoyl)dihydrolipoyllysine + CO2 (R04225, EC 1.2.4.4). Catalysed by 2-oxoisovalerate dehydrogenase E1 component subunit alpha: bckdha (116676339); 2-oxoisovalerate dehydrogenase E1 component subunit beta: bckdhb (116691370).
Episterol + 2 Ferrocytochrome b5 + Oxygen + 2 H+ <=> 5,7,24(28)-Ergostatrienol + 2 Ferricytochrome b5 + 2 H2O (R07505). Catalysed by Delta7-sterol 5-desaturase: 116693665, sc5d.
Enzyme N6-(dihydrolipoyl)lysine + NAD+ <=> Enzyme N6-(lipoyl)lysine + NADH + H+ (R07618, EC 1.8.1.4). Catalysed by dihydrolipoyl dehydrogenase: dld.

## Other genes on the map
pdhx (116694765): dihydrolipoamide dehydrogenase-binding protein of pyruvate dehydrogenase complex [K13997]
bpnt2 (116699336): inositol monophosphatase 3-like [K15759; EC 3.1.3.7]
bpnt2 (116700278): Golgi-resident adenosine 3',5'-bisphosphate 3'-phosphatase [K15759; EC 3.1.3.7]

## Modules complete in this genome
C10-C20 isoprenoid biosynthesis, non-plant eukaryotes (M00367)
Heme biosynthesis, animals and fungi, glycine => heme (M00868)
